Path2Models BMID000000140822: Taurine and hypotaurine metabolism
Organism: Pantoea ananatis LMG 5342
6 reactions and 12 genes.
The model assigns no subsystems; reactions are grouped by the KEGG pathway of their KEGG reaction, so a group may be only a fragment of its pathway. Arrows are two-way because the pipeline did not curate directions.

reaction | equation | compartment | EC | gene rule | PMID
MNXR32818_i: L-glutamate:NAD+ oxidoreductase (deaminating) | H2O + NAD(+) + L-glutamate <-> H(+) + NADH(2-) + NH4(+) + 2-oxoglutarate | intracellular | 1.4.1.2, 1.4.1.3, 1.4.1.4 | PANA5342_p10068 or PANA5342_2588 or PANA5342_3884 | -
MNXR4987_i: Taurine, 2-oxoglutarate:O2 oxidoreductase (sulfite-forming) | CO(2) + ammonioacetaldehyde + succinate(2-) + HSO(3)(-) <-> 2-oxoglutarate + taurine + dioxygen | intracellular | 1.14.11.17 | PANA5342_0402 or MetaCyc_GJWO_413_MONOMER | -
MNXR59275_i: (5-L-glutamyl)-peptide:taurine 5-glutamyltransferase | taurine + (5-L-Glutamyl)-peptide <-> a peptide + 5-Glutamyl-taurine | intracellular | 2.3.2.2 | PANA5342_0334 or PANA5342_3449 | -
MNXR621_i: L-Alanine:NAD+ oxidoreductase (deaminating) | H2O + L-alanine zwitterion + NAD(+) <-> H(+) + NADH(2-) + NH4(+) + pyruvate | intracellular | 1.4.1.1 | PANA5342_1418 | -
MNXR4502_i: acetyl-CoA:phosphate acetyltransferase | CoA + acetyl phosphate(2-) <-> acetyl-CoA(4-) + phosphate | intracellular | 2.3.1.8 | PANA5342_1411 or MetaCyc_GJWO_1448_MONOMER | -
MNXR390_i: ATP:acetate phosphotransferase | acetyl phosphate(2-) + ADP <-> acetate + ATP | intracellular | 2.7.2.1, 2.7.2.15 | PANA5342_1412 or MetaCyc_GJWO_1449_MONOMER | -